Pathway: Pantothenate and CoA biosynthesis - Citrobacter sp. FDAARGOS_156
KEGG pathway cif00770
Organism: Citrobacter sp. FDAARGOS_156 (Prokaryotes > Bacteria > Enterobacteria > Citrobacter)
Genes are placed on KEGG's reference pathway by orthology. The organism may not use every step.
Class: Metabolism > Metabolism of cofactors and vitamins

Pantothenate biosynthesis, valine/L-aspartate => pantothenate (module M00119, complete in this genome)
1) L-Valine <=> 3-Methyl-2-oxobutanoic acid. L-Valine + 2-Oxoglutarate <=> 3-Methyl-2-oxobutanoic acid + L-Glutamate (R01214, EC 2.6.1.42). Catalysed by branched-chain amino acid aminotransferase: AL515_01535.
2) 3-Methyl-2-oxobutanoic acid => 2-Dehydropantoate. 5,10-Methylenetetrahydrofolate + 3-Methyl-2-oxobutanoic acid + H2O <=> Tetrahydrofolate + 2-Dehydropantoate (R01226, EC 2.1.2.11). Catalysed by 3-methyl-2-oxobutanoate hydroxymethyltransferase: panB (AL515_05460).
3) 2-Dehydropantoate <=> (R)-Pantoate. (R)-Pantoate + NADP+ <=> 2-Dehydropantoate + NADPH + H+ (R02472, EC 1.1.1.169). Catalysed by 2-dehydropantoate 2-reductase: AL515_06830.
4) New starting compound: L-Aspartate => beta-Alanine. L-Aspartate <=> beta-Alanine + CO2 (R00489, EC 4.1.1.11). Catalysed by aspartate 1-decarboxylase: panD (AL515_05450).
5) (R)-Pantoate + beta-Alanine => Pantothenate. ATP + (R)-Pantoate + beta-Alanine <=> AMP + Diphosphate + Pantothenate (R02473, EC 6.3.2.1). Catalysed by pantoate--beta-alanine ligase: AL515_05455.

Coenzyme A biosynthesis, pantothenate => CoA (module M00120, complete in this genome)
1) Pantothenate => D-4'-Phosphopantothenate. ATP + Pantothenate <=> ADP + D-4'-Phosphopantothenate (R03018, EC 2.7.1.33). Catalysed by type I pantothenate kinase: AL515_02510.
2) D-4'-Phosphopantothenate => (R)-4'-Phosphopantothenoyl-L-cysteine. CTP + D-4'-Phosphopantothenate + L-Cysteine <=> CMP + Diphosphate + (R)-4'-Phosphopantothenoyl-L-cysteine (R04231, EC 6.3.2.5). Catalysed by phosphopantothenoylcysteine decarboxylase / phosphopantothenate---cysteine ligase: coaBC (AL515_00715).
3) (R)-4'-Phosphopantothenoyl-L-cysteine => Pantetheine 4'-phosphate. (R)-4'-Phosphopantothenoyl-L-cysteine <=> Pantetheine 4'-phosphate + CO2 (R03269, EC 4.1.1.36). Catalysed by phosphopantothenoylcysteine decarboxylase / phosphopantothenate---cysteine ligase: coaBC.
4) Pantetheine 4'-phosphate <=> Dephospho-CoA. ATP + Pantetheine 4'-phosphate <=> Diphosphate + Dephospho-CoA (R03035, EC 2.7.7.3). Catalysed by pantetheine-phosphate adenylyltransferase: AL515_00690.
5) Dephospho-CoA => CoA. ATP + Dephospho-CoA <=> ADP + CoA (R00130, EC 2.7.1.24). Catalysed by dephospho-CoA kinase: AL515_05310.

Further reactions
  Pantetheine 4'-phosphate <=> Dephospho-CoA. Dephospho-CoA + H2O <=> Pantetheine 4'-phosphate + AMP (R03036, EC 3.6.1.9). Catalysed by nucleoside triphosphate diphosphatase: AL515_18495.
  CoA + Apo-[acyl-carrier protein] => Acyl-carrier protein + Adenosine 3',5'-bisphosphate. CoA + Apo-[acyl-carrier protein] <=> Adenosine 3',5'-bisphosphate + Acyl-carrier protein (R01625, EC 2.7.8.7, 2.7.8.-). Catalysed by holo-[acyl-carrier protein] synthase: acpS (AL515_17305); 4'-phosphopantetheinyl transferase: AL515_22100.
  Acyl-carrier protein => Pantetheine 4'-phosphate + Apo-[acyl-carrier protein]. Acyl-carrier protein + H2O <=> Pantetheine 4'-phosphate + Apo-[acyl-carrier protein] (R01623, EC 3.1.4.14). Catalysed by acyl carrier protein phosphodiesterase: AL515_06710.
  Pyruvate => (S)-2-Acetolactate. (S)-2-Acetolactate + CO2 <=> 2 Pyruvate (R00226, EC 2.2.1.6). Catalysed by acetolactate synthase I/II/III large subunit: AL515_01150, AL515_01525, AL515_05190; acetolactate synthase I/III small subunit: ilvN (AL515_01145), AL515_05195; acetolactate synthase II small subunit: AL515_01530.
  (S)-2-Acetolactate => (R)-2,3-Dihydroxy-3-methylbutanoate. (R)-2,3-Dihydroxy-3-methylbutanoate + NADP+ <=> (S)-2-Acetolactate + NADPH + H+ (R04439, EC 1.1.1.86). Catalysed by ketol-acid reductoisomerase: AL515_01555.
  (R)-2,3-Dihydroxy-3-methylbutanoate => 3-Methyl-2-oxobutanoic acid. (R)-2,3-Dihydroxy-3-methylbutanoate <=> 3-Methyl-2-oxobutanoic acid + H2O (R04441, EC 4.2.1.9). Catalysed by dihydroxy-acid dehydratase: AL515_01540.
  5,6-Dihydrouracil <=> Uracil. 5,6-Dihydrouracil + NAD+ <=> Uracil + NADH + H+ (R00977, EC 1.3.1.1). Catalysed by dihydropyrimidine dehydrogenase (NAD+) subunit PreT: AL515_15200; dihydropyrimidine dehydrogenase (NAD+) subunit PreA: AL515_15205.
  Pantetheine => Pantetheine 4'-phosphate. ATP + Pantetheine <=> ADP + Pantetheine 4'-phosphate (R02971, EC 2.7.1.33). Catalysed by type I pantothenate kinase: AL515_02510.
  N-((R)-Pantothenoyl)-L-cysteine => (R)-4'-Phosphopantothenoyl-L-cysteine. ATP + N-((R)-Pantothenoyl)-L-cysteine <=> ADP + (R)-4'-Phosphopantothenoyl-L-cysteine (R04391, EC 2.7.1.33). Catalysed by type I pantothenate kinase: AL515_02510.

Modules complete in this genome
  Valine/isoleucine biosynthesis, pyruvate => valine / 2-oxobutanoate => isoleucine (M00019)
  Pantothenate biosynthesis, valine/L-aspartate => pantothenate (M00119)
  Coenzyme A biosynthesis, pantothenate => CoA (M00120)
